Nucleotide salvage pathway in Clostridium bartlettii DSM 16795
Subsystem of AGORA2 Clostridium bartlettii DSM 16795, a genome-scale metabolic model of Clostridium bartlettii DSM 16795, version 2.01. It holds 4 reactions and 5 genes.

1. Adenine Phosphoribosyltransferase (ADPT), EC 2.4.2.7, 2.4.2.8
   Adenine + 5-Phospho-alpha-D-ribose 1-diphosphate -> AMP + Diphosphate  (cytosol)
   Genes: 445973.7.peg.1063

2. Guanine Phosphoribosyltransferase (GUAPRT), EC 2.4.2.22, 2.4.2.7, 2.4.2.8
   Guanine + 5-Phospho-alpha-D-ribose 1-diphosphate -> GMP + Diphosphate  (cytosol)
   Genes: 445973.7.peg.2707 or 445973.7.peg.312

3. Hypoxanthine Phosphoribosyltransferase (Hypoxanthine) (HXPRT), EC 2.4.2.8
   Hypoxanthine + 5-Phospho-alpha-D-ribose 1-diphosphate -> IMP + Diphosphate  (cytosol)
   Genes: 445973.7.peg.2707 or 445973.7.peg.312

4. uracil phosphoribosyltransferase (UPPRT), EC 2.4.2.9
   5-Phospho-alpha-D-ribose 1-diphosphate + uracil -> Diphosphate + UMP  (cytosol)
   Genes: 445973.7.peg.1360 or (445973.7.peg.1360 and 445973.7.peg.2407)

Genes: 445973.7.peg.1063, 445973.7.peg.2707, 445973.7.peg.312, 445973.7.peg.1360, 445973.7.peg.2407